One subsystem of mouse brain-specific GEM (BaloniLab/iMiceBrain), a genome-scale metabolic model of Mus musculus: 47 reactions and 30 genes.

reaction | equation | compartment | EC | gene rule | PMID
UDP-Alpha-D-Galactose:Sphingosine 1-Beta-Galactosyltransferase | Uridine-5'-Diphosphate-D-Galactose + Sphingosine ⇌ Proton + Uridine Diphosphate + Psychosine | cytoplasm | - | - | -
Galactosylceramidase | Water + D-Galactosyl-N-Acylsphingosine → N-Acylsphingosine + D-Glucose | lysosome | - | Galc | -
Galactosylceramidase | Water + Psychosine → D-Galactose + Sphingosine | lysosome | - | Galc | -
N-Acylsphingosine Galactosyltransferase | N-Acylsphingosine + Uridine-5'-Diphosphate-D-Galactose → Proton + Uridine Diphosphate + D-Galactosyl-N-Acylsphingosine | Golgi apparatus | - | - | -
UDP-GlcNAc:betaGal beta-1,3-N-acetylglucosaminyltransferase 3, Golgi apparatus | Uridine-5'-Diphosphate-D-Galactose + D-Galactosyl-N-Acylsphingosine → Proton + Uridine Diphosphate + Digalactosylceramide | Golgi apparatus | - | B4galt6 | -
Re2675C2 | Proton + Oxygen + Nicotinamide Adenine Dinucleotide Phosphate - Reduced + Dihydroceramide → 2 Water + Nicotinamide Adenine Dinucleotide Phosphate + N-Acylsphingosine | cytoplasm | - | - | -
N-Acylsphingosine Galactosyltransferase | N-Acylsphingosine + Uridine-5'-Diphosphate-D-Galactose → Proton + Uridine Diphosphate + D-Galactosyl-N-Acylsphingosine | cytoplasm | - | - | -
RE2666C | Uridine-5'-Diphosphate-D-Galactose + D-Galactosyl-N-Acylsphingosine → Proton + Uridine Diphosphate + Digalactosylceramide | cytoplasm | - | - | -
Globoside Alpha-N-Acetylgalactosaminyltransferase | Globoside + Uridine-5'-Diphosphate-N-Acetyl-D-Galactosamine → Proton + Uridine Diphosphate + N-Acetyl-D-galactosaminyl-N-Acetyl-D-galactosaminyl-1,3-D-galactosyl-1,4-D-galactosyl-1,4-D-glucosylceramide | cytoplasm | - | Gbgt1 | -
Alpha-N-Acetylgalactosaminidase | Water + N-Acetyl-D-galactosaminyl-N-Acetyl-D-galactosaminyl-1,3-D-galactosyl-1,4-D-galactosyl-1,4-D-glucosylceramide → Globoside + N-Acetyl-D-Galactosamine | cytoplasm | - | Naga | -
Beta-N-Acetylhexosaminidase | Water + Globoside → N-Acetyl-D-Galactosamine + Trihexosyl Ceramide | cytoplasm | - | Hexb or Hexd or Hexa | -
Alpha-Galactosidase | Water + Trihexosyl Ceramide → Galactosyl Glucosyl Ceramide + D-Galactose | cytoplasm | - | Gla | -
Lactosylceramide Alpha-2, 3-Sialyltransferase | Cytidine-5'-Monophosphate-N-Acetyl-Beta-Neuraminate + Galactosyl Glucosyl Ceramide → Proton + Cytidine 5'-Monophosphate + Alpha-N-Acetylneuraminosyl-(2->3)-Beta-D-Galactosyl-(1->4)-Beta-D-Glucosylceramide | cytoplasm | - | St3gal5 | -
Alpha-N-Acetylneuraminate Alpha-2, 8-Sialyltransferase | Cytidine-5'-Monophosphate-N-Acetyl-Beta-Neuraminate + Alpha-N-Acetylneuraminosyl-(2->3)-Beta-D-Galactosyl-(1->4)-Beta-D-Glucosylceramide → Proton + Cytidine 5'-Monophosphate + Gd3 | cytoplasm | - | St8sia1 | -
(N-Acetylneuraminyl)-Galactosylglucosylceramide N-Acetylgalactosaminyltransferase | Uridine-5'-Diphosphate-N-Acetyl-D-Galactosamine + Gd3 → Proton + Uridine Diphosphate + GalNac-Beta1->4(Neuac-Alpha2->8Neuac2->3)Gal-Beta1->4Glc-Beta1->1'Cer | cytoplasm | - | B4galnt1 | -
Ganglioside Galactosyltransferase | Uridine-5'-Diphosphate-D-Galactose + GalNac-Beta1->4(Neuac-Alpha2->8Neuac2->3)Gal-Beta1->4Glc-Beta1->1'Cer → Proton + Uridine Diphosphate + Gd1B | cytoplasm | - | B3galt4 | -
Beta-Galactoside Alpha-2, 3-Sialyltransferase | Cytidine-5'-Monophosphate-N-Acetyl-Beta-Neuraminate + Gd1B → Proton + Cytidine 5'-Monophosphate + Gt1B | cytoplasm | - | St3gal1 or St3gal4 or St3gal2 | -
HMR 0846 | Cytidine-5'-Monophosphate-N-Acetyl-Beta-Neuraminate + Gt1B → Proton + Cytidine 5'-Monophosphate + Gq1B | cytoplasm | - | St8sia5 | -
Exo-Alpha-Sialidase | Water + Gq1B → N-Acetylneuraminate + Gt1B | cytoplasm | - | Neu2 or Neu3 or Neu4 or Neu1 | -
Exo-Alpha-Sialidase | Water + Alpha-N-Acetylneuraminosyl-(2->3)-Beta-D-Galactosyl-(1->4)-Beta-D-Glucosylceramide → N-Acetylneuraminate + Galactosyl Glucosyl Ceramide | cytoplasm | - | Neu2 or Neu3 or Neu4 or Neu1 | -
(N-Acetylneuraminyl)-Galactosylglucosylceramide N-Acetylgalactosaminyltransferase | Uridine-5'-Diphosphate-N-Acetyl-D-Galactosamine + Galactosyl Glucosyl Ceramide → Proton + Uridine Diphosphate + Gibberellin A2 | cytoplasm | - | B4galnt1 | -
Lactosylceramide Alpha-2, 3-Sialyltransferase | Cytidine-5'-Monophosphate-N-Acetyl-Beta-Neuraminate + Gibberellin A2 → Proton + Cytidine 5'-Monophosphate + N-Acetyl-Beta-D-Galactosaminyl-(1->4)-[Alpha-N-Acetylneuraminosyl-(2->3)]-Beta-D-Galactosyl-Beta-D-Glucosyl-(1<->1)-Ceramide Anion | cytoplasm | - | St6galnac2 or St3gal5 | -
Alpha-N-Acetylneuraminate Alpha-2, 8-Sialyltransferase | Cytidine-5'-Monophosphate-N-Acetyl-Beta-Neuraminate + N-Acetyl-Beta-D-Galactosaminyl-(1->4)-[Alpha-N-Acetylneuraminosyl-(2->3)]-Beta-D-Galactosyl-Beta-D-Glucosyl-(1<->1)-Ceramide Anion → Proton + Cytidine 5'-Monophosphate + GalNac-Beta1->4(Neuac-Alpha2->8Neuac2->3)Gal-Beta1->4Glc-Beta1->1'Cer | cytoplasm | - | St8sia1 | -
Beta-N-Acetylhexosaminidase | Water + N-Acetyl-Beta-D-Galactosaminyl-(1->4)-[Alpha-N-Acetylneuraminosyl-(2->3)]-Beta-D-Galactosyl-Beta-D-Glucosyl-(1<->1)-Ceramide Anion → Alpha-N-Acetylneuraminosyl-(2->3)-Beta-D-Galactosyl-(1->4)-Beta-D-Glucosylceramide + N-Acetyl-D-Galactosamine | cytoplasm | - | Hexb or Hexd or Hexa | -
(N-Acetylneuraminyl)-Galactosylglucosylceramide N-Acetylgalactosaminyltransferase | Uridine-5'-Diphosphate-N-Acetyl-D-Galactosamine + Alpha-N-Acetylneuraminosyl-(2->3)-Beta-D-Galactosyl-(1->4)-Beta-D-Glucosylceramide → Proton + Uridine Diphosphate + N-Acetyl-Beta-D-Galactosaminyl-(1->4)-[Alpha-N-Acetylneuraminosyl-(2->3)]-Beta-D-Galactosyl-Beta-D-Glucosyl-(1<->1)-Ceramide Anion | cytoplasm | - | B4galnt1 | -
Ganglioside Galactosyltransferase | Uridine-5'-Diphosphate-D-Galactose + N-Acetyl-Beta-D-Galactosaminyl-(1->4)-[Alpha-N-Acetylneuraminosyl-(2->3)]-Beta-D-Galactosyl-Beta-D-Glucosyl-(1<->1)-Ceramide Anion → Proton + Uridine Diphosphate + Ganglioside Gm1 | cytoplasm | - | B3galt4 | -
Beta-Galactosidase | Water + Ganglioside Gm1 → N-Acetyl-Beta-D-Galactosaminyl-(1->4)-[Alpha-N-Acetylneuraminosyl-(2->3)]-Beta-D-Galactosyl-Beta-D-Glucosyl-(1<->1)-Ceramide Anion + D-Galactose | cytoplasm | - | Lct or Glb1l or Glb1 | -
Alpha-N-Acetylneuraminate Alpha-2, 8-Sialyltransferase | Cytidine-5'-Monophosphate-N-Acetyl-Beta-Neuraminate + Ganglioside Gm1 → Proton + Cytidine 5'-Monophosphate + Gd1B | cytoplasm | - | St8sia1 | -
Beta-Galactoside Alpha-2, 3-Sialyltransferase | Cytidine-5'-Monophosphate-N-Acetyl-Beta-Neuraminate + Ganglioside Gm1 → Proton + Cytidine 5'-Monophosphate + N-Acetylneuraminosyl-D-Galactosyl-N-Acetyl-D-Galactosaminyl-(N-Acetylneuraminosyl)-D-Galactosyl-D-Glucosylceramide Dianion | cytoplasm | - | St3gal1 or St3gal4 or St3gal2 | -
Alpha-N-Acetylneuraminate Alpha-2, 8-Sialyltransferase | Cytidine-5'-Monophosphate-N-Acetyl-Beta-Neuraminate + N-Acetylneuraminosyl-D-Galactosyl-N-Acetyl-D-Galactosaminyl-(N-Acetylneuraminosyl)-D-Galactosyl-D-Glucosylceramide Dianion → Proton + Cytidine 5'-Monophosphate + Gt1B | cytoplasm | - | St8sia1 | -
HMR 0839 | Cytidine-5'-Monophosphate-N-Acetyl-Beta-Neuraminate + N-Acetylneuraminosyl-D-Galactosyl-N-Acetyl-D-Galactosaminyl-(N-Acetylneuraminosyl)-D-Galactosyl-D-Glucosylceramide Dianion → Proton + Cytidine 5'-Monophosphate + Gt1A | cytoplasm | - | St8sia5 | -
Alpha-N-Acetylneuraminate Alpha-2, 8-Sialyltransferase | Cytidine-5'-Monophosphate-N-Acetyl-Beta-Neuraminate + Gt1A → Proton + Cytidine 5'-Monophosphate + Gq1B | cytoplasm | - | St8sia1 | -
Beta-N-Acetylhexosaminidase | Water + Gibberellin A2 → Galactosyl Glucosyl Ceramide + N-Acetyl-D-Galactosamine | cytoplasm | - | Hexb or Hexd or Hexa | -
Ganglioside Galactosyltransferase | Uridine-5'-Diphosphate-D-Galactose + Gibberellin A2 → Proton + Uridine Diphosphate + Gibberellin A1 | cytoplasm | - | B3galt4 | -
Lactosylceramide Alpha-2, 3-Sialyltransferase | Cytidine-5'-Monophosphate-N-Acetyl-Beta-Neuraminate + Gibberellin A1 → Proton + Cytidine 5'-Monophosphate + Ganglioside Gm1 | cytoplasm | - | St3gal5 | -
Beta-Galactoside Alpha-2, 3-Sialyltransferase | Cytidine-5'-Monophosphate-N-Acetyl-Beta-Neuraminate + Gibberellin A1 → Proton + Cytidine 5'-Monophosphate + Gm1B | cytoplasm | - | St3gal1 or St3gal4 or St3gal2 | -
HMR 0823 | Cytidine-5'-Monophosphate-N-Acetyl-Beta-Neuraminate + Gm1B → Proton + Cytidine 5'-Monophosphate + N-Acetylneuraminosyl-D-Galactosyl-N-Acetyl-D-Galactosaminyl-(N-Acetylneuraminosyl)-D-Galactosyl-D-Glucosylceramide Dianion | cytoplasm | - | St6galnac5 or St6galnac4 or St6galnac6 or St6galnac3 | -
HMR 0822 | Cytidine-5'-Monophosphate-N-Acetyl-Beta-Neuraminate + Gm1B → Proton + Cytidine 5'-Monophosphate + Gd1C | cytoplasm | - | St8sia5 | -
Beta-Galactosidase | Water + Gibberellin A1 → D-Galactose + Gibberellin A2 | cytoplasm | - | Lct or Glb1l or Glb1 | -
Globotriaosylceramide 3-Beta-N-Acetylgalactosaminyltransferase | Uridine-5'-Diphosphate-N-Acetyl-D-Galactosamine + Trihexosyl Ceramide → Proton + Uridine Diphosphate + Globoside | cytoplasm | - | B3galnt1 | -
HMR 0809 | Globoside + Uridine-5'-Diphosphate-D-Galactose → Proton + Uridine Diphosphate + Galactosylgloboside | cytoplasm | - | - | -
Beta-Galactoside Alpha-2, 3-Sialyltransferase | Cytidine-5'-Monophosphate-N-Acetyl-Beta-Neuraminate + Galactosylgloboside → Cytidine 5'-Monophosphate + Monosialylgalactosylgloboside | cytoplasm | - | St3gal1 or St3gal4 or St3gal2 | -
Alpha-N-Acetylneuraminate Alpha-2, 8-Sialyltransferase | Uridine-5'-Diphosphate-N-Acetyl-D-Galactosamine + Monosialylgalactosylgloboside → Uridine Diphosphate + V3(Neuac)2-Gb5Cer ((Gal)3 (GalNAc)1 (Glc)1 (Neu5Ac)2 (Cer)1) | cytoplasm | - | St8sia1 | -
HMR 0835 | N-Acetyl-Beta-D-Galactosaminyl-(1->4)-[Alpha-N-Acetylneuraminosyl-(2->3)]-Beta-D-Galactosyl-Beta-D-Glucosyl-(1<->1)-Ceramide Anion + Gm2A → Gm2A:Gm2-Ganglioside | lysosome | - | Gm2a | -
Beta-N-Acetylhexosaminidase | Water + Gm2A:Gm2-Ganglioside → N-Acetyl-D-Galactosamine + Gm2A + Alpha-N-Acetylneuraminosyl-(2->3)-Beta-D-Galactosyl-(1->4)-Beta-D-Glucosylceramide | lysosome | - | Hexb or Hexd or Hexa | -
Beta-N-Acetylhexosaminidase | Water + Globoside → N-Acetyl-D-Galactosamine + Trihexosyl Ceramide | lysosome | - | Hexb or Hexd or Hexa | -
Globotriaosylceramide 3-Beta-N-Acetylgalactosaminyltransferase | Uridine-5'-Diphosphate-N-Acetyl-D-Galactosamine + Trihexosyl Ceramide → Proton + Uridine Diphosphate + Globoside | lysosome | - | B3galnt1 | -

Subsystem: Glycosphingolipid metabolism